Pseudomonas_SEED_model (gregmedlock/psy_recon): Isoquinoline alkaloid biosynthesis
Organism: an organism or community that the file does not name
3 reactions and 1 gene.
The model file names no subsystems; reactions are grouped by the subsystem or pathway that their identifiers have in BiGG, VMH, KEGG or MetaCyc, so a group may be only a fragment of its pathway.

reaction | equation | compartment | EC | gene rule | PMID
rxn02642_c0: (S)-Tetrahydrocolumbamine:oxigen oxidoreductase | 2 O2 + H+ + Isocorypalmine <=> 2 H2O2 + Columbamine | cytosol_0 | 1.3.3.8 | PSPTO_2309 | -
rxn13952_c0: tetrahydropalmatine:oxygen oxidoreductase | 2 O2 + H+ + Tetrahydropalmatine <=> 2 H2O2 + Palmatine | cytosol_0 | 1.3.3.8 | PSPTO_2309 | -
rxn02067_c0: (S)-Tetrahydroberberine:oxigen oxidoreductase | 2 O2 + H+ + (S)-Canadine <=> 2 H2O2 + Berberine | cytosol_0 | 1.3.3.8 | PSPTO_2309 | -